bin76.mdl (vicru93/Community-scale-metabolic-modelling-in-AD): biotin biosynthesis I
Organism: an organism or community that the file does not name
5 reactions and 5 genes.
The model file names no subsystems; reactions are grouped by the subsystem or pathway that their identifiers have in BiGG, VMH, KEGG or MetaCyc, so a group may be only a fragment of its pathway.

1. 3-oxo-pimeloyl-[acp] methyl ester reductase (rxn21861_c0), EC 1.1.1.100
   NADPH + H+ + 3-Ketopimeloyl-ACP-methyl-esters <=> NADP + 3-hydroxypimeloyl-ACP-methyl-esters  (cytosol)
   Genes: bin76.fa_assembly.RAST.CDS.1291_mRNA and bin76.fa_assembly.RAST.CDS.1291

2. RXN-11481 (rxn21862_c0), EC 4.2.1.59
   3-hydroxypimeloyl-ACP-methyl-esters => H2O + Enoylpimeloyl-ACP-methyl-esters  (cytosol)
   Genes: bin76.fa_assembly.RAST.CDS.803

3. RXN-11482 (rxn21863_c0), EC 1.3.1.10
   NADPH + H+ + Enoylpimeloyl-ACP-methyl-esters <=> NADP + O-[S-(6-methoxycarbonylhexanoyl)pantetheine-4'-phosphoryl]-L-serine(1-) residue  (cytosol)
   Genes: bin76.fa_assembly.RAST.CDS.1539_mRNA and bin76.fa_assembly.RAST.CDS.1539

4. RXN-11477 (rxn21858_c0), EC 4.2.1.59
   3-Hydroxyglutaryl-ACP-methyl-ester => H2O + Enoylglutaryl-ACP-methyl-esters  (cytosol)
   Genes: bin76.fa_assembly.RAST.CDS.803

5. RXN-11478 (rxn21859_c0), EC 1.3.1.10
   NADPH + H+ + Enoylglutaryl-ACP-methyl-esters <=> NADP + Glutaryl-ACP-methyl-esters  (cytosol)
   Genes: bin76.fa_assembly.RAST.CDS.1539_mRNA and bin76.fa_assembly.RAST.CDS.1539